KBase model GCF_000023785.1: Cysteine and methionine metabolism
Organism: Hirschia baltica ATCC 49814
12 reactions and 15 genes.
The model file names no subsystems; reactions are grouped by the subsystem or pathway that their identifiers have in BiGG, VMH, KEGG or MetaCyc, so a group may be only a fragment of its pathway.

- Acetyl-CoA + L-Serine => CoA + O-Acetyl-L-serine in the cytosol. acetyl-CoA:L-serine O-acetyltransferase (EC 2.3.1.30), encoded by HBAL_RS03200.
- H2S + O-Acetyl-L-serine => Acetate + L-Cysteine in the cytosol. O3-acetyl-L-serine:hydrogen-sulfide 2-amino-2-carboxyethyltransferase (EC 2.5.1.47, 2.5.1.65), encoded by (HBAL_RS06705 and HBAL_RS01725) or HBAL_RS13255.
- H2O + L-Cysteine => NH3 + Pyruvate + H+ + H2S in the cytosol. L-Cysteine hydrogen-sulfide-lyase (deaminating; pyruvate-forming) (EC 4.1.99.1, 4.4.1.1, 4.4.1.28), encoded by HBAL_RS06695.
- H2S + O-Succinyl-L-homoserine => Succinate + Homocysteine in the cytosol. O4-succinyl-L-homoserine:hydrogen sulfide S-(3-amino-3-carboxypropyl)transferase (EC 2.5.1.-, 2.5.1.48), encoded by HBAL_RS01745 and HBAL_RS02225.
- Homocysteine + 5-Methyltetrahydrofolate <=> L-Methionine + Tetrahydrofolate in the cytosol. 5-Methyltetrahydrofolate:L-homocysteine S-methyltransferase (EC 2.1.1.13), encoded by HBAL_RS01875 and HBAL_RS01865.
- H2O + ATP + L-Methionine => Phosphate + PPi + S-Adenosyl-L-methionine + H+ in the cytosol. ATP:L-methionine S-adenosyltransferase (EC 2.5.1.6), encoded by HBAL_RS15370.
- H2O + L-Methionine + trdox <=> L-Methionine S-oxide + trdrd in the cytosol. L-methionine:oxidized-thioredoxin S-oxidoreductase (EC 1.8.4.13, 1.8.4.14), encoded by HBAL_RS12330 and HBAL_RS00650.
- H2S2O3 + O-Acetyl-L-homoserine + trdrd => Acetate + H+ + Sulfite + Homocysteine + trdox in the cytosol. O-acetyl-L-homoserine acetate-lyase (L-homocysteine forming), encoded by HBAL_RS01745 and HBAL_RS02225.
- H2O + S-Adenosyl-homocysteine <=> Homocysteine + Adenosine in the cytosol. S-Adenosyl-L-homocysteine hydrolase (EC 3.3.1.1), encoded by HBAL_RS00960.
- H2S + O-Acetyl-L-homoserine => Acetate + Homocysteine in the cytosol. O-acetyl-L-homoserine:hydrogen sulfide S-(3-amino-3-carboxypropyl)transferase (EC 2.5.1.49, 4.2.99.10), encoded by HBAL_RS01745 and HBAL_RS02225.
- Phosphate + 5-Methylthioadenosine <=> Adenine + methylthioribose-1-phosphate in the cytosol. S-methyl-5'-thioadenosine:phosphate S-methyl-5-thio-alpha-D-ribosyl-transferase (EC 2.4.2.28), encoded by HBAL_RS03765.
- Succinyl-CoA + L-Homoserine => CoA + O-Succinyl-L-homoserine in the cytosol. Succinyl-CoA:L-homoserine O-succinyltransferase (EC 2.3.1.46), encoded by HBAL_RS03230.

Genes: HBAL_RS03200, HBAL_RS06705, HBAL_RS01725, HBAL_RS13255, HBAL_RS03765, HBAL_RS01745, HBAL_RS02225, HBAL_RS06695, HBAL_RS15370, HBAL_RS12330, HBAL_RS00650, HBAL_RS01875, HBAL_RS01865, HBAL_RS00960, HBAL_RS03230